Pseudomonas_aeruginosa_RSW15_SEED_model (liaochen1988/Source_code_for_Pseudomonas_Metabolomics_Paper): Galactose metabolism
Organism: Pseudomonas aeruginosa
3 reactions and 4 genes.
The model file names no subsystems; reactions are grouped by the subsystem or pathway that their identifiers have in BiGG, VMH, KEGG or MetaCyc, so a group may be only a fragment of its pathway.

- ATP + D-Tagatose 6-phosphate <-> ADP + H+ + D-Tagatose 1,6-biphosphate in the cytosol_0. ATP:D-tagatose-6-phosphate 1-phosphotransferase (EC 2.7.1.11, 2.7.1.144, 2.7.1.56), encoded by fig|287.6645.peg.1526 and unknown gene.
- UDP-glucose <-> UDP-galactose in the cytosol_0. UDPglucose 4-epimerase (EC 5.1.3.2), encoded by fig|287.6645.peg.964 or fig|287.6645.peg.1953.
- 2-Dehydro-3-deoxy-D-galactonate 6-phosphate <-> Pyruvate + Glyceraldehyde3-phosphate in the cytosol_0. 2 dehydro 3 deoxy D galactonate 6 phosphate D glyceraldehyde 3 phosphate lyase pyruvate forming (EC 4.1.2.21, 4.1.2.55), encoded by fig|287.6645.peg.655.

Genes: fig|287.6645.peg.1526, fig|287.6645.peg.964, fig|287.6645.peg.1953, fig|287.6645.peg.655